Ralstonia solanacearum (kerima01/FluxAnalysis_Ralstonia): Exchange plant cell wall
Organism: Ralstonia solanacearum
19 reactions and 19 genes.

reaction | equation | compartment | EC | gene rule | PMID
Plant cell wall adhesin RSp1539 exchange | Plant Cell Wall generic structure bounded to bacterial cell LPS via the protein [extracellular] -> Plant Cell Wall generic structure bounded to bacterial cell LPS via the protein [boundary] | several | - | e0257 | -
Plant cell wall RSc0246 act exchange | Plant Cell Wall generic structure bounded to the protein RSc0246 in activated form [extracellular] -> Plant Cell Wall generic structure bounded to the protein RSc0246 in activated form [boundary] | several | - | e0249 | -
Plant cell wall RSc0102 act exchange | Plant Cell Wall generic structure bounded to the protein RSc0102 in activated form [extracellular] -> Plant Cell Wall generic structure bounded to the protein RSc0102 in activated form [boundary] | several | - | e0247 | -
Plant cell wall adhesin RSp1073 exchange | Plant Cell Wall generic structure bounded to bacterial cell LPS via the protein [extracellular] -> Plant Cell Wall generic structure bounded to bacterial cell LPS via the protein [boundary] | several | - | e0240 | -
Plant cell wall adhesin RSc3188 exchange | Plant Cell Wall generic structure bounded to bacterial cell LPS via the protein [extracellular] -> Plant Cell Wall generic structure bounded to bacterial cell LPS via the protein [boundary] | several | - | e0251 | -
Plant cell wall D Mannose Rsl2 exchange | Plant Cell Wall generic structure including D Mannose bounded to the lectine Rsl2 [extracellular] -> Plant Cell Wall generic structure including D Mannose bounded to the lectine Rsl2 [boundary] | several | - | e0246 | -
Plant cell wall RSp0294 act exchange | Plant Cell Wall generic structure bounded to the protein RSp0294 in activated form [extracellular] -> Plant Cell Wall generic structure bounded to the protein RSp0294 in activated form [boundary] | several | - | e0252 | -
Plant cell wall unspecified component exchange | Plant Cell Wall generic structure [extracellular] <-> Plant Cell Wall generic structure [boundary] | several | - | e0241 | -
Plant cell wall adhesin RSp0540 exchange | Plant Cell Wall generic structure bounded to bacterial cell LPS via the protein [extracellular] -> Plant Cell Wall generic structure bounded to bacterial cell LPS via the protein [boundary] | several | - | e0254 | -
Plant cell wall RSc0249 act exchange | Plant Cell Wall generic structure bounded to the protein RSc0249 in activated form [extracellular] -> Plant Cell Wall generic structure bounded to the protein RSc0249 in activated form [boundary] | several | - | e0250 | -
Plant cell wall adhesin RSp1071 exchange | Plant Cell Wall generic structure bounded to bacterial cell LPS via the protein [extracellular] -> Plant Cell Wall generic structure bounded to bacterial cell LPS via the protein [boundary] | several | - | e0255 | -
Plant cell wall Expansin exchange | Complex cellulose Expansin LPS [extracellular] -> Complex cellulose Expansin LPS [boundary] | several | - | e0242 | -
Plant cell wall D Mannose exchange | Plant Cell Wall generic structure including D Mannose [extracellular] <-> Plant Cell Wall generic structure including D Mannose [boundary] | several | - | e0245 | -
Plant cell wall L Fucose Rsl exchange | Plant Cell Wall generic structure including L Fucose bounded to the lectine Rsl [extracellular] -> Plant Cell Wall generic structure including L Fucose bounded to the lectine Rsl [boundary] | several | - | e0244 | -
Plant cell wall adhesin RSp1180 exchange | Plant Cell Wall generic structure bounded to bacterial cell pili via the protein [extracellular] -> Plant Cell Wall generic structure bounded to bacterial cell pili via the protein [boundary] | several | - | e0256 | -
Plant cell wall L Fucose exchange | Plant Cell Wall generic structure including L Fucose [extracellular] <-> Plant Cell Wall generic structure including L Fucose [boundary] | several | - | e0243 | -
Plant cell wall RSc0104 act exchange | Plant Cell Wall generic structure bounded to the protein RSc0104 in activated form [extracellular] -> Plant Cell Wall generic structure bounded to the protein RSc0104 in activated form [boundary] | several | - | e0248 | -
Plant cell wall adhesin RSp1545 exchange | Plant Cell Wall generic structure bounded to bacterial cell LPS via the protein [extracellular] -> Plant Cell Wall generic structure bounded to bacterial cell LPS via the protein [boundary] | several | - | e0258 | -
Plant cell wall RSp0295 act exchange | Plant Cell Wall generic structure bounded to the protein RSp0295 in activated form [extracellular] -> Plant Cell Wall generic structure bounded to the protein RSp0295 in activated form [boundary] | several | - | e0253 | -

Genes: e0257, e0249, e0247, e0240, e0251, e0246, e0252, e0241, e0254, e0250, e0255, e0242, e0245, e0244, e0256, e0243, e0248, e0258, e0253